iMK_draft05 (jdtibochab/sensitivityAnalysis): Cofactor biosynthesis: Pantothenate and CoA biosynthesis
Organism: an organism or community that the file does not name
7 reactions and 20 genes.
The model file names no subsystems; reactions are grouped by the subsystem or pathway that their identifiers have in BiGG, VMH, KEGG or MetaCyc, so a group may be only a fragment of its pathway.

- (R)-Pantoate + ATP C10H12N5O13P3 + Beta-Alanine -> (R)-Pantothenate + AMP C10H12N5O7P + Diphosphate + H+ in the mitochondria. D-pantoate:beta-alanine ligase (AMP-forming) (EC 6.3.2.1), encoded by CylT003314-RA or CylT004365-RA or CylT012983-RA. Reaction included by getModelFromHomology
- (R)-Pantothenate + ATP C10H12N5O13P3 -> ADP C10H12N5O10P2 + D-4'-Phosphopantothenate + H+ in the mitochondria. Pantothenate kinase (mitochondrial) (EC 2.7.1.33), encoded by CylT021167-RA. Reaction included by getModelFromHomology
- (R)-2,3-Dihydroxy-3-methylbutanoate -> 3-Methyl-2-oxobutanoate + H2O in the mitochondria. Dihydroxy acid dehydratase  2 3 dihydroxy 3 methylbutanoate   mitochondrial (EC 4.2.1.9), encoded by CylT005080-RA or CylT007326-RA or CylT011346-RA or CylT013809-RA or CylT014421-RA. Reaction included by getModelFromHomology
- 3-Methyl-2-oxobutanoate + 5,10-Methylenetetrahydrofolate + H2O -> 2-Dehydropantoate + 5,6,7,8-Tetrahydrofolate in the mitochondria. 5,10-Methylenetetrahydrofolate:3-methyl-2-oxobutanoate hydroxymethyltransferase (EC 2.1.2.11), encoded by CylT004162-RA or CylT005057-RA or CylT007298-RA or CylT013559-RA or CylT018710-RA. Reaction included by getModelFromHomology
- (R)-Pantoate + NADP+ <-> 2-Dehydropantoate + H+ + NADPH in the mitochondria. 2 dehydropantoate 2 reductase  mitochondrial (EC 1.1.1.169), encoded by CylT001177-RA. Reaction included by getModelFromHomology
- ATP C10H12N5O13P3 + H+ + Pantetheine 4'-phosphate <-> Dephospho-CoA + Diphosphate in the mitochondria. Panthetheine phosphate adenylyltransferase (EC 2.7.7.3), encoded by CylT008029-RA or CylT020542-RA or CylT029598-RA. Reaction included by getModelFromHomology
- ATP C10H12N5O13P3 + Dephospho-CoA -> ADP C10H12N5O10P2 + CoA + H+ in the cytosol. Dephospho-CoA kinase (EC 2.7.1.24), encoded by CylT008360-RA or CylT014457-RA.